# Folate biosynthesis - Bacillus sp. ABP14
KEGG pathway baap00790
Organism: Bacillus sp. ABP14 (Prokaryotes > Bacteria > Bacilli > Bacillus)
Genes are placed on KEGG's reference pathway by orthology. The organism may not use every step.
Only part of this genome's gene assignments is listed here.
Class: Metabolism > Metabolism of cofactors and vitamins

## Reactions
* Dihydropteroate => Dihydrofolate. ATP + Dihydropteroate + L-Glutamate <=> ADP + Orthophosphate + Dihydrofolate (R02237, EC 6.3.2.12, 6.3.2.17). Catalysed by dihydrofolate synthase / folylpolyglutamate synthase: BGI23_21535.
* Precursor Z => Molybdopterin. Precursor Z + 2 Thiocarboxy-[sulfur-carrier protein] <=> Molybdopterin + 2 Sulfur-carrier protein (R09395, EC 2.8.1.12). Catalysed by molybdopterin synthase catalytic subunit: BGI23_10385.
* Tetrahydrofolate <=> THF-L-glutamate. ATP + Tetrahydrofolate + L-Glutamate <=> ADP + Orthophosphate + THF-L-glutamate (R00942, EC 6.3.2.17). Catalysed by dihydrofolate synthase / folylpolyglutamate synthase: BGI23_21535.
* THF-polyglutamate <=> THF-polyglutamate. ATP + THF-polyglutamate(n) + L-Glutamate <=> ADP + Orthophosphate + THF-polyglutamate(n+1) (R04241, EC 6.3.2.17). Catalysed by dihydrofolate synthase / folylpolyglutamate synthase: BGI23_21535.
